AGORA2 Streptococcus mitis bv 2 str SK95: Terpenoid backbone biosynthesis
Organism: Streptococcus mitis bv 2 str SK95
5 reactions and 3 genes.

- Farnesyl diphosphate + 3 Isopentenyl diphosphate => all-trans-Hexaprenyl diphosphate + 3 Diphosphate in the cytosol. Hexaprenyl-pyrophosphate-synthase (EC 2.5.1.83), no gene assigned. MetaNetX MNXR57406.
- all-trans-Hexaprenyl diphosphate + Isopentenyl diphosphate => all-trans-Heptaprenyl diphosphate + Diphosphate in the cytosol. trans-hexaprenyltranstransferase (EC 2.5.1.30), no gene assigned. MetaNetX MNXR69238.
- all-trans-Heptaprenyl diphosphate + Isopentenyl diphosphate => all-trans-Octaprenyl diphosphate + Diphosphate in the cytosol. all-trans-Heptaprenyltransferase (EC 2.5.1.90), no gene assigned. MetaNetX MNXR74518.
- Dimethylallyl diphosphate + Leachianone G <=> Diphosphate + Sophoraflavanone G in the cytosol. dimethylallyl-diphosphate:leachianone-G 2-dimethylallyltransferase, encoded by HMPREF9965_RS06985.
- 2-C-methyl-D-erythritol 4-phosphate + CTP + H+ => 4-(cytidine 5-diphospho)-2-C-methyl-D-erythritol + Diphosphate in the cytosol. 2-C-methyl-D-erythritol 4-phosphate cytidylyltransferase (EC 2.7.7.60), encoded by HMPREF9965_RS08390 or WP_000638510.1. MetaNetX MNXR69431.